KBase model GCF_001267925.1: Purine metabolism
Organism: Herbaspirillum hiltneri N3
54 reactions and 53 genes.
The model file names no subsystems; reactions are grouped by the subsystem or pathway that their identifiers have in BiGG, VMH, KEGG or MetaCyc, so a group may be only a fragment of its pathway.

1. guanosine-3',5'-bis(diphosphate) 3'-diphosphohydrolase, EC 3.1.7.2
   H2O + Guanosine 3',5'-bis(diphosphate) → PPi + GDP  (cytosol)
   Genes: F506_RS16245
   KEGG R00336

2. (S)-ureidoglycolate amidohydrolase (decarboxylating), EC 3.5.1.116, 3.5.3.19
   H2O + 2 H+ + Ureidoglycolate → CO2 + 2 NH3 + Glyoxalate  (cytosol)
   Genes: F506_RS19295
   KEGG R00469

3. ATP:AMP phosphotransferase, EC 2.7.4.3
   ATP + AMP + H+ ⇌ 2 ADP  (cytosol)
   Genes: F506_RS08035
   KEGG R00127

4. AMP phosphoribohydrolase, EC 3.2.2.4
   H2O + AMP ⇌ ribose-5-phosphate + Adenine  (cytosol)
   Genes: F506_RS01745
   KEGG R00182

5. Adenosine ribohydrolase, EC 3.2.2.1, 3.2.2.7, 3.2.2.8
   H2O + Adenosine ⇌ D-Ribose + Adenine  (cytosol)
   Genes: F506_RS20425
   KEGG R01245

6. Xanthosine ribohydrolase, EC 3.2.2.1, 3.2.2.8
   H2O + Xanthosine ⇌ D-Ribose + XAN  (cytosol)
   Genes: F506_RS20425
   KEGG R02143

7. Inosine ribohydrolase, EC 3.2.2.1, 3.2.2.2, 3.2.2.8
   H2O + Inosine ⇌ D-Ribose + HYXN  (cytosol)
   Genes: F506_RS20425
   KEGG R01770

8. Guanosine ribohydrolase, EC 3.2.2.1, 3.2.2.8
   H2O + Guanosine ⇌ D-Ribose + Guanine  (cytosol)
   Genes: F506_RS20425
   KEGG R01677

9. GMP:diphosphate 5-phospho-alpha-D-ribosyltransferase, EC 2.4.2.22, 2.4.2.7, 2.4.2.8
   PRPP + Guanine → PPi + H+ + GMP  (cytosol)
   Genes: F506_RS10970
   KEGG R01229

10. Guanosine 5'-monophosphate phosphohydrolase, EC 3.1.3.5
   H2O + GMP → Phosphate + Guanosine  (cytosol)
   Genes: F506_RS03165
   KEGG R01227

11. ATP:GMP phosphotransferase, EC 2.7.4.8
   ATP + H+ + GMP ⇌ ADP + GDP  (cytosol)
   Genes: F506_RS16235
   KEGG R00332

12. Guanine aminohydrolase, EC 3.5.4.3
   H2O + H+ + Guanine → NH3 + XAN  (cytosol)
   Genes: F506_RS08770 and F506_RS05230
   KEGG R01676

13. hypoxanthine:NAD+ oxidoreductase, EC 1.17.1.4
   H2O + NAD + HYXN ⇌ NADH + H+ + XAN  (cytosol)
   Genes: F506_RS22120 or F506_RS08780 or F506_RS08785 or F506_RS08785
   KEGG R01768

14. xanthine:NAD+ oxidoreductase, EC 1.1.1.204, 1.17.1.4
   H2O + NAD + XAN → NADH + H+ + Urate  (cytosol)
   Genes: F506_RS22120 or (F506_RS08780 and F506_RS08785)
   KEGG R02103

15. XMP:pyrophosphate phosphoribosyltransferase, EC 2.4.2.22, 2.4.2.8
   PRPP + XAN → PPi + H+ + XMP  (cytosol)
   Genes: F506_RS10970
   KEGG R02142

16. Xanthosine-5'-phosphate:L-glutamine amido-ligase (AMP-forming), EC 6.3.5.2
   H2O + ATP + L-Glutamine + XMP → PPi + AMP + L-Glutamate + 3 H+ + GMP  (cytosol)
   Genes: F506_RS12210 and F506_RS11800
   KEGG R01231

17. Xanthosine 5'-phosphate phosphohydrolase, EC 3.1.3.5
   H2O + XMP → Phosphate + Xanthosine  (cytosol)
   Genes: F506_RS03165
   KEGG R02719

18. IMP:NAD+ oxidoreductase, EC 1.1.1.205
   H2O + NAD + IMP ⇌ NADH + H+ + XMP  (cytosol)
   Genes: F506_RS08590 and F506_RS11795
   KEGG R01130

19. 1-(5-Phospho-D-ribosyl)-5-amino-4-imidazolecarboxylate carboxy-lyase, EC 4.1.1.21
   H+ + 5'-Phosphoribosyl-4-carboxy-5-aminoimidazole → CO2 + AIR  (cytosol)
   Genes: (F506_RS06655 and F506_RS06660) or F506_RS06660 or F506_RS06655
   KEGG R04209

20. 2-(Formamido)-N1-(5-phosphoribosyl)acetamidine cyclo-ligase (ADP-forming), EC 6.3.3.1
   ATP + 5'-Phosphoribosylformylglycinamidine ⇌ ADP + Phosphate + H+ + AIR  (cytosol)
   Genes: F506_RS06460
   KEGG R04208

21. rxn04457
   5-Hydroxy-2-oxo-4-ureido-2,5-dihydro-1H-imidazole-5-carboxylate → CO2 + (R)-Allantoin  (cytosol)
   KEGG R06605

22. 5-phosphoribosylamine:diphosphate phospho-alpha-D-ribosyltransferase (glutamate-amidating), EC 2.4.2.14
   H2O + L-Glutamine + PRPP → PPi + L-Glutamate + H+ + 5-Phosphoribosylamine  (cytosol)
   Genes: F506_RS08680
   KEGG R01072

23. 5-Phospho-D-ribosylamine:glycine ligase (ADP-forming), EC 6.3.4.13
   ATP + Glycine + 5-Phosphoribosylamine → ADP + Phosphate + H+ + GAR  (cytosol)
   Genes: F506_RS07495
   KEGG R04144

24. ATP:GDP phosphotransferase, EC 2.7.4.6
   ATP + GDP ⇌ ADP + GTP  (cytosol)
   Genes: F506_RS10895
   KEGG R00330

25. Adenosine 5'-monophosphate phosphohydrolase, EC 3.1.3.5
   H2O + AMP → Phosphate + Adenosine  (cytosol)
   Genes: F506_RS03165
   KEGG R00183

26. ATP:adenosine 5'-phosphotransferase, EC 2.7.1.20, 2.7.1.74
   ATP + Adenosine ⇌ ADP + AMP + H+  (cytosol)
   Genes: F506_RS00770
   KEGG R00185

27. Adenosine aminohydrolase, EC 3.5.4.4
   H2O + H+ + Adenosine → NH3 + Inosine  (cytosol)
   Genes: F506_RS20420 and F506_RS03130
   KEGG R01560

28. IMP:L-aspartate ligase (GDP-forming), EC 6.3.4.4
   GTP + L-Aspartate + IMP → Phosphate + GDP + 2 H+ + Adenylosuccinate  (cytosol)
   Genes: F506_RS10965
   KEGG R01135

29. N6-(1,2-dicarboxyethyl)AMP AMP-lyase (fumarate-forming), EC 4.3.2.2
   Adenylosuccinate ⇌ AMP + Fumarate  (cytosol)
   Genes: F506_RS06710
   KEGG R01083

30. 1-(5'-Phosphoribosyl)-5-amino-4-(N-succinocarboxamide)-imidazole AMP-lyase, EC 4.3.2.2
   SAICAR ⇌ H+ + Fumarate + AICAR  (cytosol)
   Genes: F506_RS06710
   KEGG R04559

31. 10-Formyltetrahydrofolate:5'-phosphoribosyl-5-amino-4-imidazolecarboxamide formyltransferase, EC 2.1.2.3
   10-Formyltetrahydrofolate + AICAR ⇌ Tetrahydrofolate + FAICAR  (cytosol)
   Genes: F506_RS00900
   KEGG R04560

32. IMP 1,2-hydrolase (decyclizing), EC 2.1.2.3, 3.5.4.10
   H2O + IMP ⇌ FAICAR  (cytosol)
   Genes: F506_RS00900
   KEGG R01127

33. Inosine 5'-monophosphate phosphohydrolase, EC 3.1.3.5, 3.1.3.99
   H2O + IMP → Phosphate + Inosine  (cytosol)
   Genes: F506_RS03165
   KEGG R01126

34. P1,P4-bis(5'-adenosyl)-tetraphosphate nucleotidebisphosphohydrolase, EC 3.6.1.41
   H2O + AppppA → 2 ADP  (cytosol)
   Genes: F506_RS01185
   KEGG R00125

35. 1-(5-Phosphoribosyl)-5-amino-4-carboxyimidazole:L-aspartate ligase (ADP-forming), EC 6.3.2.6
   ATP + L-Aspartate + 5'-Phosphoribosyl-4-carboxy-5-aminoimidazole → ADP + Phosphate + H+ + SAICAR  (cytosol)
   Genes: F506_RS06650
   KEGG R04591

36. ATP:IDP phosphotransferase, EC 2.7.4.6
   ATP + IDP ⇌ ADP + ITP  (cytosol)
   Genes: F506_RS10895
   KEGG R00722

37. ADPribose ribophosphohydrolase, EC 3.6.1.-, 3.6.1.13, 3.6.1.21
   H2O + ADPribose → AMP + 2 H+ + ribose-5-phosphate  (cytosol)
   Genes: F506_RS14295 and F506_RS16590
   KEGG R01054_C00117xC03736

38. 2'-Deoxyadenosine 5'-diphosphate:oxidized-thioredoxin 2'-oxidoreductase, EC 1.17.4.1
   ADP + trdrd → H2O + dADP + trdox  (cytosol)
   Genes: F506_RS00750 or F506_RS00745
   KEGG R02017

39. ATP:dAMP phosphotransferase, EC 2.7.4.11, 2.7.4.3
   ATP + H+ + dAMP ⇌ ADP + dADP  (cytosol)
   Genes: F506_RS08035
   KEGG R01547

40. ATP:dADP phosphotransferase, EC 2.7.4.6
   ATP + dADP ⇌ ADP + dATP  (cytosol)
   Genes: F506_RS10895
   KEGG R01137

41. ATP:sulfate adenylyltransferase, EC 2.7.7.4
   ATP + Sulfate ⇌ PPi + APS  (cytosol)
   Genes: F506_RS15085 or F506_RS15090
   KEGG R00529

42. ATP:GTP 3'-diphosphotransferase, EC 2.7.6.5
   ATP + GTP ⇌ AMP + 2 H+ + Guanosine 5'-triphosphate,3'-diphosphate  (cytosol)
   Genes: F506_RS15515 or F506_RS16245
   KEGG R00429

43. ATP diphosphate-lyase (cyclizing; 3',5'-cyclic-AMP-forming), EC 4.6.1.1
   ATP → PPi + H+ + cAMP  (cytosol)
   Genes: (F506_RS12585 and F506_RS00320) or (F506_RS12585 and F506_RS00320)
   KEGG R00089

44. Urea amidohydrolase, EC 3.5.1.5
   H2O + 2 H+ + Urea → CO2 + 2 NH3  (cytosol)
   Genes: (F506_RS08435 and F506_RS08445 and F506_RS08440 and F506_RS19465 and F506_RS19475 and F506_RS19470) or (F506_RS19490 and F506_RS19480 and F506_RS19485 and F506_RS19460)
   KEGG R00131

45. 5'-Phosphoribosylformylglycinamide:L-glutamine amido-ligase (ADP-forming), EC 6.3.5.3
   H2O + ATP + L-Glutamine + N-Formyl-GAR → ADP + Phosphate + L-Glutamate + H+ + 5'-Phosphoribosylformylglycinamidine  (cytosol)
   Genes: F506_RS12255
   KEGG R04463

46. 2'-Deoxyguanosine 5'-diphosphate:oxidized-thioredoxin 2'-oxidoreductase, EC 1.17.4.1
   GDP + trdrd → H2O + dGDP + trdox  (cytosol)
   Genes: F506_RS00750 or F506_RS00745
   KEGG R02019

47. ATP:(d)GMP phosphotransferase, EC 2.7.4.12, 2.7.4.8
   ATP + H+ + dGMP ⇌ ADP + dGDP  (cytosol)
   Genes: F506_RS16235
   KEGG R02090

48. ATP:dGDP phosphotransferase, EC 2.7.4.6
   ATP + dGDP ⇌ ADP + dGTP  (cytosol)
   Genes: F506_RS10895
   KEGG R01857

49. dGTP triphosphohydrolase, EC 3.1.5.1
   H2O + dGTP ⇌ Deoxyguanosine + Triphosphate  (cytosol)
   Genes: F506_RS03240
   KEGG R01856

50. ATP:deoxyguanosine 5'-phosphotransferase, EC 2.7.1.113
   ATP + Deoxyguanosine ⇌ ADP + H+ + dGMP  (cytosol)
   Genes: F506_RS06370
   KEGG R01967

51. 2'-Deoxyguanosine 5'-monophosphate phosphohydrolase, EC 3.1.3.5
   H2O + dGMP → Phosphate + Deoxyguanosine  (cytosol)
   Genes: F506_RS03165
   KEGG R01968

52. ATP:deoxyadenosine 5'-phosphotransferase, EC 2.7.1.76
   ATP + Deoxyadenosine ⇌ ADP + H+ + dAMP  (cytosol)
   Genes: F506_RS06370
   KEGG R02089

53. 2'-Deoxyadenosine 5'-monophosphate phosphohydrolase, EC 3.1.3.5
   H2O + dAMP → Phosphate + Deoxyadenosine  (cytosol)
   Genes: F506_RS03165
   KEGG R02088

54. Deoxyadenosine aminohydrolase, EC 3.5.4.4
   H2O + H+ + Deoxyadenosine → NH3 + Deoxyinosine  (cytosol)
   Genes: F506_RS20420 and F506_RS03130
   KEGG R02556

Genes: F506_RS06710, F506_RS22120, F506_RS08780, F506_RS08785, F506_RS16245, F506_RS19295, F506_RS08035, F506_RS03165, F506_RS01745, F506_RS06655, F506_RS06660, F506_RS12210, F506_RS11800, F506_RS06370, F506_RS20425, F506_RS08680, F506_RS10895, F506_RS10965, F506_RS03240, F506_RS01185, F506_RS16235, F506_RS10970, F506_RS06650, F506_RS00900, F506_RS14295, F506_RS16590, F506_RS07495, F506_RS00750, F506_RS00745, F506_RS15085, F506_RS15090, F506_RS15515, F506_RS12585, F506_RS00320, F506_RS08435, F506_RS08445, F506_RS08440, F506_RS19465, F506_RS19475, F506_RS19470, F506_RS19490, F506_RS19480, F506_RS19485, F506_RS19460, F506_RS06460, F506_RS08590, F506_RS11795, F506_RS12255, F506_RS00770, F506_RS08770, F506_RS05230, F506_RS20420, F506_RS03130